One subsystem of Model Exported from COBRA Toolbox (emilpaulitz/PCM), a genome-scale metabolic model of Arabidopsis thaliana: 7 reactions and 65 genes.

reaction | equation | compartment | EC | gene rule | PMID
superoxide:superoxide oxidoreductase | 2 H+, proton + 2 Superoxide <=> O2, oxygen + Hydrogen peroxide | chloroplast | 1.15.1.1 | LOC121969586 or LOC121974722 or LOC122018737 or LOC122022391 or lcl_NC_055990.1_prot_XP_042471371.1_4328 or lcl_NC_055990.1_prot_XP_042471372.1_4329 or lcl_NC_055992.1_prot_XP_042375692.1_818 or lcl_NC_055992.1_prot_XP_042375693.1_819 or lcl_NC_055993.1_prot_XP_042381836.1_770 or lcl_NC_055993.1_prot_XP_042381837.1_771 | -
Mehler reaction, oxygen reduction from PSI | O2, oxygen + Reduced ferredoxin => Oxidized ferredoxin + Superoxide | chloroplast | 1.97.1.12 | ((lcl_NC_056001.1_prot_XP_042429319.1_4967 or psaB_GeneID:41826155_photosystem_I_P700_apoprotein_A2) and (lcl_NC_056001.1_prot_XP_042429317.1_4968 or lcl_NC_056007.1_prot_XP_042449262.1_691 or psaA_GeneID:41826156_photosystem_I_P700_apoprotein_A1) and psaI_GeneID:41826172_photosystem_I_subunit_VIII and psaJ_GeneID:41826184_photosystem_I_subunit_IX and psaC_GeneID:41826230_photosystem_I_subunit_VII and (lcl_NC_055988.1_prot_XP_042457728.1_2516 or lcl_NC_055989.1_prot_XP_042463076.1_2545) and PSAO and PSAK and (lcl_NC_056004.1_prot_XP_042442396.1_203 or lcl_NC_056005.1_prot_XP_042444549.1_166) and PSAH2 and PSAG and PSAE-2 and PSI-P and PSAL and PSAN) or ((lcl_NC_056001.1_prot_XP_042429319.1_4967 or psaB_GeneID:41826155_photosystem_I_P700_apoprotein_A2) and (lcl_NC_056001.1_prot_XP_042429317.1_4968 or lcl_NC_056007.1_prot_XP_042449262.1_691 or psaA_GeneID:41826156_photosystem_I_P700_apoprotein_A1) and psaI_GeneID:41826172_photosystem_I_subunit_VIII and psaJ_GeneID:41826184_photosystem_I_subunit_IX and psaC_GeneID:41826230_photosystem_I_subunit_VII and (lcl_NC_055988.1_prot_XP_042457728.1_2516 or lcl_NC_055989.1_prot_XP_042463076.1_2545) and PSAO and PSAK and (lcl_NC_056004.1_prot_XP_042442396.1_203 or lcl_NC_056005.1_prot_XP_042444549.1_166) and PSAG and PSAE-2 and PSI-P and PSAH-1 and PSAL and PSAN) or ((lcl_NC_056001.1_prot_XP_042429319.1_4967 or psaB_GeneID:41826155_photosystem_I_P700_apoprotein_A2) and (lcl_NC_056001.1_prot_XP_042429317.1_4968 or lcl_NC_056007.1_prot_XP_042449262.1_691 or psaA_GeneID:41826156_photosystem_I_P700_apoprotein_A1) and psaI_GeneID:41826172_photosystem_I_subunit_VIII and psaJ_GeneID:41826184_photosystem_I_subunit_IX and psaC_GeneID:41826230_photosystem_I_subunit_VII and (lcl_NC_055988.1_prot_XP_042457728.1_2516 or lcl_NC_055989.1_prot_XP_042463076.1_2545) and PSAO and PSAK and (lcl_NC_056004.1_prot_XP_042442396.1_203 or lcl_NC_056005.1_prot_XP_042444549.1_166) and PSAH2 and PSAG and PSI-P and PSAL and PSAE-1 and PSAN) or ((lcl_NC_056001.1_prot_XP_042429319.1_4967 or psaB_GeneID:41826155_photosystem_I_P700_apoprotein_A2) and (lcl_NC_056001.1_prot_XP_042429317.1_4968 or lcl_NC_056007.1_prot_XP_042449262.1_691 or psaA_GeneID:41826156_photosystem_I_P700_apoprotein_A1) and psaI_GeneID:41826172_photosystem_I_subunit_VIII and psaJ_GeneID:41826184_photosystem_I_subunit_IX and psaC_GeneID:41826230_photosystem_I_subunit_VII and PSAO and PSAK and (lcl_NC_056004.1_prot_XP_042442396.1_203 or lcl_NC_056005.1_prot_XP_042444549.1_166) and PSAH2 and PSAG and PSAE-2 and PSI-P and (lcl_NC_055988.1_prot_XP_042457728.1_2516 or lcl_NC_055989.1_prot_XP_042463076.1_2545) and PSAL and PSAN) or ((lcl_NC_056001.1_prot_XP_042429319.1_4967 or psaB_GeneID:41826155_photosystem_I_P700_apoprotein_A2) and (lcl_NC_056001.1_prot_XP_042429317.1_4968 or lcl_NC_056007.1_prot_XP_042449262.1_691 or psaA_GeneID:41826156_photosystem_I_P700_apoprotein_A1) and psaI_GeneID:41826172_photosystem_I_subunit_VIII and psaJ_GeneID:41826184_photosystem_I_subunit_IX and psaC_GeneID:41826230_photosystem_I_subunit_VII and (lcl_NC_055988.1_prot_XP_042457728.1_2516 or lcl_NC_055989.1_prot_XP_042463076.1_2545) and PSAO and PSAK and (lcl_NC_056004.1_prot_XP_042442396.1_203 or lcl_NC_056005.1_prot_XP_042444549.1_166) and PSAG and PSI-P and PSAH-1 and PSAL and PSAE-1 and PSAN) or ((lcl_NC_056001.1_prot_XP_042429319.1_4967 or psaB_GeneID:41826155_photosystem_I_P700_apoprotein_A2) and (lcl_NC_056001.1_prot_XP_042429317.1_4968 or lcl_NC_056007.1_prot_XP_042449262.1_691 or psaA_GeneID:41826156_photosystem_I_P700_apoprotein_A1) and psaI_GeneID:41826172_photosystem_I_subunit_VIII and psaJ_GeneID:41826184_photosystem_I_subunit_IX and psaC_GeneID:41826230_photosystem_I_subunit_VII and PSAO and PSAK and (lcl_NC_056004.1_prot_XP_042442396.1_203 or lcl_NC_056005.1_prot_XP_042444549.1_166) and PSAG and PSAE-2 and PSI-P and PSAH-1 and (lcl_NC_055988.1_prot_XP_042457728.1_2516 or lcl_NC_055989.1_prot_XP_042463076.1_2545) and PSAL and PSAN) or ((lcl_NC_056001.1_prot_XP_042429319.1_4967 or psaB_GeneID:41826155_photosystem_I_P700_apoprotein_A2) and (lcl_NC_056001.1_prot_XP_042429317.1_4968 or lcl_NC_056007.1_prot_XP_042449262.1_691 or psaA_GeneID:41826156_photosystem_I_P700_apoprotein_A1) and psaI_GeneID:41826172_photosystem_I_subunit_VIII and psaJ_GeneID:41826184_photosystem_I_subunit_IX and psaC_GeneID:41826230_photosystem_I_subunit_VII and PSAO and PSAK and (lcl_NC_056004.1_prot_XP_042442396.1_203 or lcl_NC_056005.1_prot_XP_042444549.1_166) and PSAH2 and PSAG and PSI-P and (lcl_NC_055988.1_prot_XP_042457728.1_2516 or lcl_NC_055989.1_prot_XP_042463076.1_2545) and PSAL and PSAE-1 and PSAN) or ((lcl_NC_056001.1_prot_XP_042429319.1_4967 or psaB_GeneID:41826155_photosystem_I_P700_apoprotein_A2) and (lcl_NC_056001.1_prot_XP_042429317.1_4968 or lcl_NC_056007.1_prot_XP_042449262.1_691 or psaA_GeneID:41826156_photosystem_I_P700_apoprotein_A1) and psaI_GeneID:41826172_photosystem_I_subunit_VIII and psaJ_GeneID:41826184_photosystem_I_subunit_IX and psaC_GeneID:41826230_photosystem_I_subunit_VII and PSAO and PSAK and (lcl_NC_056004.1_prot_XP_042442396.1_203 or lcl_NC_056005.1_prot_XP_042444549.1_166) and PSAG and PSI-P and PSAH-1 and (lcl_NC_055988.1_prot_XP_042457728.1_2516 or lcl_NC_055989.1_prot_XP_042463076.1_2545) and PSAL and PSAE-1 and PSAN) | -
photosystem I | Oxidized ferredoxin + Photon + Reduced plastocyanin => Reduced ferredoxin + Oxidized plastocyanin | chloroplast | 1.97.1.12 | ((lcl_NC_056001.1_prot_XP_042429319.1_4967 or psaB_GeneID:41826155_photosystem_I_P700_apoprotein_A2) and (lcl_NC_056001.1_prot_XP_042429317.1_4968 or lcl_NC_056007.1_prot_XP_042449262.1_691 or psaA_GeneID:41826156_photosystem_I_P700_apoprotein_A1) and psaI_GeneID:41826172_photosystem_I_subunit_VIII and psaJ_GeneID:41826184_photosystem_I_subunit_IX and psaC_GeneID:41826230_photosystem_I_subunit_VII and (lcl_NC_055988.1_prot_XP_042457728.1_2516 or lcl_NC_055989.1_prot_XP_042463076.1_2545) and PSAO and PSAK and (lcl_NC_056004.1_prot_XP_042442396.1_203 or lcl_NC_056005.1_prot_XP_042444549.1_166) and PSAH2 and PSAG and PSAE-2 and PSI-P and PSAL and PSAN) or ((lcl_NC_056001.1_prot_XP_042429319.1_4967 or psaB_GeneID:41826155_photosystem_I_P700_apoprotein_A2) and (lcl_NC_056001.1_prot_XP_042429317.1_4968 or lcl_NC_056007.1_prot_XP_042449262.1_691 or psaA_GeneID:41826156_photosystem_I_P700_apoprotein_A1) and psaI_GeneID:41826172_photosystem_I_subunit_VIII and psaJ_GeneID:41826184_photosystem_I_subunit_IX and psaC_GeneID:41826230_photosystem_I_subunit_VII and (lcl_NC_055988.1_prot_XP_042457728.1_2516 or lcl_NC_055989.1_prot_XP_042463076.1_2545) and PSAO and PSAK and (lcl_NC_056004.1_prot_XP_042442396.1_203 or lcl_NC_056005.1_prot_XP_042444549.1_166) and PSAG and PSAE-2 and PSI-P and PSAH-1 and PSAL and PSAN) or ((lcl_NC_056001.1_prot_XP_042429319.1_4967 or psaB_GeneID:41826155_photosystem_I_P700_apoprotein_A2) and (lcl_NC_056001.1_prot_XP_042429317.1_4968 or lcl_NC_056007.1_prot_XP_042449262.1_691 or psaA_GeneID:41826156_photosystem_I_P700_apoprotein_A1) and psaI_GeneID:41826172_photosystem_I_subunit_VIII and psaJ_GeneID:41826184_photosystem_I_subunit_IX and psaC_GeneID:41826230_photosystem_I_subunit_VII and (lcl_NC_055988.1_prot_XP_042457728.1_2516 or lcl_NC_055989.1_prot_XP_042463076.1_2545) and PSAO and PSAK and (lcl_NC_056004.1_prot_XP_042442396.1_203 or lcl_NC_056005.1_prot_XP_042444549.1_166) and PSAH2 and PSAG and PSI-P and PSAL and PSAE-1 and PSAN) or ((lcl_NC_056001.1_prot_XP_042429319.1_4967 or psaB_GeneID:41826155_photosystem_I_P700_apoprotein_A2) and (lcl_NC_056001.1_prot_XP_042429317.1_4968 or lcl_NC_056007.1_prot_XP_042449262.1_691 or psaA_GeneID:41826156_photosystem_I_P700_apoprotein_A1) and psaI_GeneID:41826172_photosystem_I_subunit_VIII and psaJ_GeneID:41826184_photosystem_I_subunit_IX and psaC_GeneID:41826230_photosystem_I_subunit_VII and PSAO and PSAK and (lcl_NC_056004.1_prot_XP_042442396.1_203 or lcl_NC_056005.1_prot_XP_042444549.1_166) and PSAH2 and PSAG and PSAE-2 and PSI-P and (lcl_NC_055988.1_prot_XP_042457728.1_2516 or lcl_NC_055989.1_prot_XP_042463076.1_2545) and PSAL and PSAN) or ((lcl_NC_056001.1_prot_XP_042429319.1_4967 or psaB_GeneID:41826155_photosystem_I_P700_apoprotein_A2) and (lcl_NC_056001.1_prot_XP_042429317.1_4968 or lcl_NC_056007.1_prot_XP_042449262.1_691 or psaA_GeneID:41826156_photosystem_I_P700_apoprotein_A1) and psaI_GeneID:41826172_photosystem_I_subunit_VIII and psaJ_GeneID:41826184_photosystem_I_subunit_IX and psaC_GeneID:41826230_photosystem_I_subunit_VII and (lcl_NC_055988.1_prot_XP_042457728.1_2516 or lcl_NC_055989.1_prot_XP_042463076.1_2545) and PSAO and PSAK and (lcl_NC_056004.1_prot_XP_042442396.1_203 or lcl_NC_056005.1_prot_XP_042444549.1_166) and PSAG and PSI-P and PSAH-1 and PSAL and PSAE-1 and PSAN) or ((lcl_NC_056001.1_prot_XP_042429319.1_4967 or psaB_GeneID:41826155_photosystem_I_P700_apoprotein_A2) and (lcl_NC_056001.1_prot_XP_042429317.1_4968 or lcl_NC_056007.1_prot_XP_042449262.1_691 or psaA_GeneID:41826156_photosystem_I_P700_apoprotein_A1) and psaI_GeneID:41826172_photosystem_I_subunit_VIII and psaJ_GeneID:41826184_photosystem_I_subunit_IX and psaC_GeneID:41826230_photosystem_I_subunit_VII and PSAO and PSAK and (lcl_NC_056004.1_prot_XP_042442396.1_203 or lcl_NC_056005.1_prot_XP_042444549.1_166) and PSAG and PSAE-2 and PSI-P and PSAH-1 and (lcl_NC_055988.1_prot_XP_042457728.1_2516 or lcl_NC_055989.1_prot_XP_042463076.1_2545) and PSAL and PSAN) or ((lcl_NC_056001.1_prot_XP_042429319.1_4967 or psaB_GeneID:41826155_photosystem_I_P700_apoprotein_A2) and (lcl_NC_056001.1_prot_XP_042429317.1_4968 or lcl_NC_056007.1_prot_XP_042449262.1_691 or psaA_GeneID:41826156_photosystem_I_P700_apoprotein_A1) and psaI_GeneID:41826172_photosystem_I_subunit_VIII and psaJ_GeneID:41826184_photosystem_I_subunit_IX and psaC_GeneID:41826230_photosystem_I_subunit_VII and PSAO and PSAK and (lcl_NC_056004.1_prot_XP_042442396.1_203 or lcl_NC_056005.1_prot_XP_042444549.1_166) and PSAH2 and PSAG and PSI-P and (lcl_NC_055988.1_prot_XP_042457728.1_2516 or lcl_NC_055989.1_prot_XP_042463076.1_2545) and PSAL and PSAE-1 and PSAN) or ((lcl_NC_056001.1_prot_XP_042429319.1_4967 or psaB_GeneID:41826155_photosystem_I_P700_apoprotein_A2) and (lcl_NC_056001.1_prot_XP_042429317.1_4968 or lcl_NC_056007.1_prot_XP_042449262.1_691 or psaA_GeneID:41826156_photosystem_I_P700_apoprotein_A1) and psaI_GeneID:41826172_photosystem_I_subunit_VIII and psaJ_GeneID:41826184_photosystem_I_subunit_IX and psaC_GeneID:41826230_photosystem_I_subunit_VII and PSAO and PSAK and (lcl_NC_056004.1_prot_XP_042442396.1_203 or lcl_NC_056005.1_prot_XP_042444549.1_166) and PSAG and PSI-P and PSAH-1 and (lcl_NC_055988.1_prot_XP_042457728.1_2516 or lcl_NC_055989.1_prot_XP_042463076.1_2545) and PSAL and PSAE-1 and PSAN) | -
L-ascorbate:hydrogen-peroxide oxidoreductase | Hydrogen peroxide + Ascorbate => 2 H2O, water + Dehydroascorbate | chloroplast | 1.11.1.11 | LOC122052343 or lcl_NC_055998.1_prot_XP_042411519.1_758 or lcl_NC_055999.1_prot_XP_042416241.1_824 or lcl_NC_056002.1_prot_XP_042435047.1_650 or lcl_NC_056003.1_prot_XP_042438953.1_791 | -
photosystem II | 2 H2O, water [chloroplast] + 4 H+, proton [chloroplast] + 4 Photon [chloroplast] + 2 Plastoquinone-9 [chloroplast] => O2, oxygen [chloroplast] + 2 Plastoquinol-9 [chloroplast] + 4 H+, proton [thylakoidLumen] | several | 1.10.3.9 | ((lcl_NC_056007.1_prot_XP_042448949.1_692 or psbA_GeneID:41826257_photosystem_II_protein_D1) and psbK_GeneID:41826128_photosystem_II_protein_K and psbI_GeneID:41826129_photosystem_II_protein_I and psbM_GeneID:41826143_photosystem_II_protein_M and psbD_GeneID:41826148_photosystem_II_protein_D2 and psbC_GeneID:41826149_photosystem_II_CP43_chlorophyll_apoprotein and psbZ_GeneID:41826151_photosystem_II_reaction_center_Z_protein and psbJ_GeneID:41826176_photosystem_II_protein_J and psbL_GeneID:41826177_photosystem_II_protein_L and psbF_GeneID:41826178_photosystem_II_cytochrome_b559_beta_subunit and psbE_GeneID:41826179_photosystem_II_cytochrome_b559_alpha_subunit and psbB_GeneID:41826191_photosystem_II_CP47_chlorophyll_apoprotein and psbT_GeneID:41826192_photosystem_II_protein_T and psbN_GeneID:41826193_photosystem_II_protein_N and psbH_GeneID:41826194_photosystem_II_phosphoprotein and PSBP-1 and NPQ4 and PSBY and PSBR and PSBX and PSBW and PSBTN and (lcl_NC_056000.1_prot_XP_042424403.1_435 or lcl_NC_056001.1_prot_XP_042428801.1_281) and PSBQ-2) or ((lcl_NC_056007.1_prot_XP_042448949.1_692 or psbA_GeneID:41826257_photosystem_II_protein_D1) and psbK_GeneID:41826128_photosystem_II_protein_K and psbI_GeneID:41826129_photosystem_II_protein_I and psbM_GeneID:41826143_photosystem_II_protein_M and psbD_GeneID:41826148_photosystem_II_protein_D2 and psbC_GeneID:41826149_photosystem_II_CP43_chlorophyll_apoprotein and psbZ_GeneID:41826151_photosystem_II_reaction_center_Z_protein and psbJ_GeneID:41826176_photosystem_II_protein_J and psbL_GeneID:41826177_photosystem_II_protein_L and psbF_GeneID:41826178_photosystem_II_cytochrome_b559_beta_subunit and psbE_GeneID:41826179_photosystem_II_cytochrome_b559_alpha_subunit and psbB_GeneID:41826191_photosystem_II_CP47_chlorophyll_apoprotein and psbT_GeneID:41826192_photosystem_II_protein_T and psbN_GeneID:41826193_photosystem_II_protein_N and psbH_GeneID:41826194_photosystem_II_phosphoprotein and PSBP-1 and NPQ4 and PSBY and PSBR and PSBX and PSBW and PSBTN and (lcl_NC_056000.1_prot_XP_042424403.1_435 or lcl_NC_056001.1_prot_XP_042428801.1_281) and PSBQA) or ((lcl_NC_056007.1_prot_XP_042448949.1_692 or psbA_GeneID:41826257_photosystem_II_protein_D1) and psbK_GeneID:41826128_photosystem_II_protein_K and psbI_GeneID:41826129_photosystem_II_protein_I and psbM_GeneID:41826143_photosystem_II_protein_M and psbD_GeneID:41826148_photosystem_II_protein_D2 and psbC_GeneID:41826149_photosystem_II_CP43_chlorophyll_apoprotein and psbZ_GeneID:41826151_photosystem_II_reaction_center_Z_protein and psbJ_GeneID:41826176_photosystem_II_protein_J and psbL_GeneID:41826177_photosystem_II_protein_L and psbF_GeneID:41826178_photosystem_II_cytochrome_b559_beta_subunit and psbE_GeneID:41826179_photosystem_II_cytochrome_b559_alpha_subunit and psbB_GeneID:41826191_photosystem_II_CP47_chlorophyll_apoprotein and psbT_GeneID:41826192_photosystem_II_protein_T and psbN_GeneID:41826193_photosystem_II_protein_N and psbH_GeneID:41826194_photosystem_II_phosphoprotein and PSBP-1 and NPQ4 and PSBY and PSBR and PSBX and PSBW and PSBTN and PSBQ-2 and PSBO1) or ((lcl_NC_056007.1_prot_XP_042448949.1_692 or psbA_GeneID:41826257_photosystem_II_protein_D1) and psbK_GeneID:41826128_photosystem_II_protein_K and psbI_GeneID:41826129_photosystem_II_protein_I and psbM_GeneID:41826143_photosystem_II_protein_M and psbD_GeneID:41826148_photosystem_II_protein_D2 and psbC_GeneID:41826149_photosystem_II_CP43_chlorophyll_apoprotein and psbZ_GeneID:41826151_photosystem_II_reaction_center_Z_protein and psbJ_GeneID:41826176_photosystem_II_protein_J and psbL_GeneID:41826177_photosystem_II_protein_L and psbF_GeneID:41826178_photosystem_II_cytochrome_b559_beta_subunit and psbE_GeneID:41826179_photosystem_II_cytochrome_b559_alpha_subunit and psbB_GeneID:41826191_photosystem_II_CP47_chlorophyll_apoprotein and psbT_GeneID:41826192_photosystem_II_protein_T and psbN_GeneID:41826193_photosystem_II_protein_N and psbH_GeneID:41826194_photosystem_II_phosphoprotein and PSBP-1 and NPQ4 and PSBY and PSBR and PSBX and PSBW and PSBTN and PSBQA and PSBO1) | -
rxn02280 | 2 Monodehydroascorbate <=> Ascorbate + Dehydroascorbate | chloroplast | 1.11.1.11 | LOC122052343 or lcl_NC_055998.1_prot_XP_042411519.1_758 or lcl_NC_055999.1_prot_XP_042416241.1_824 or lcl_NC_056002.1_prot_XP_042435047.1_650 or lcl_NC_056003.1_prot_XP_042438953.1_791 | -
L-ascorbate peroxidase | Hydrogen peroxide + 2 Ascorbate => 2 H2O, water + 2 Monodehydroascorbate | chloroplast | 1.11.1.11 | LOC122052343 or lcl_NC_055998.1_prot_XP_042411519.1_758 or lcl_NC_055999.1_prot_XP_042416241.1_824 or lcl_NC_056002.1_prot_XP_042435047.1_650 or lcl_NC_056003.1_prot_XP_042438953.1_791 | -

Subsystem: Water-water cycle